A KEGG organism pathway
Organism: Bacillus pumilus SAFR-032 (Prokaryotes > Bacteria > Bacilli > Bacillus)
The steps and any description are KEGG's general ones. This genome's genes are matched to them by orthology.

## Reaction sequence 1
1) Sulfate => Adenylyl sulfate. ATP + Sulfate <=> Diphosphate + Adenylyl sulfate (R00529, EC 2.7.7.4). Catalysed by sulfate adenylyltransferase: sat (BPUM_1458).
2) Adenylyl sulfate => 3'-Phosphoadenylyl sulfate. ATP + Adenylyl sulfate <=> ADP + 3'-Phosphoadenylyl sulfate (R00509, EC 2.7.1.25). Catalysed by adenylylsulfate kinase: BPUM_1459.
3) 3'-Phosphoadenylyl sulfate => Sulfite. Thioredoxin + 3'-Phosphoadenylyl sulfate <=> Thioredoxin disulfide + Sulfite + Adenosine 3',5'-bisphosphate (R02021, EC 1.8.4.8). Catalysed by phosphoadenosine phosphosulfate reductase: BPUM_1456.
4) Sulfite => Hydrogen sulfide. Hydrogen sulfide + 3 NADP+ + 3 H2O <=> Sulfite + 3 NADPH + 3 H+ (R00858, EC 1.8.1.2). Catalysed by sulfite reductase (NADPH) flavoprotein alpha-component: BPUM_1777; sulfite reductase (NADPH) hemoprotein beta-component: BPUM_1778.

## Further reactions
* Hydrogen sulfide => L-Cysteine. O-Acetyl-L-serine + Hydrogen sulfide <=> L-Cysteine + Acetate (R00897, EC 2.5.1.47). Catalysed by cysteine synthase: BPUM_0057, BPUM_2643.

## Other genes on the map
* BPUM_0722: thiosulfate dehydrogenase (quinone) large subunit [K16937; EC 1.8.5.2]

The pathway described above: Sulfur cycle - Bacillus pumilus SAFR-032
KEGG pathway bpu01320
Class: Pathway map

Sulfur is one of the six most common chemical elements CHNOPS that constitute living organisms. This map shows a biogeochemical cycle of sulfur compounds and how different microorganisms are responsible for chemical transformations under different environments including atmospheric, hydrospheric and lithospheric environments. Details of chemical reactions and responsible enzymes are shown in map00920 for Sulfur metabolism. Here chemical transformations are represented by KEGG modules, including sulfur reduction from elemental sulfur to hydrogen sulfide by sulfur-reducing bacteria and archaea, sulfide oxidation from hydrogen sulfide to elemental sulfur by sulfur-oxidizing phototrophs, sulfur oxidataion from thiosulfate to sulfate by sulfur-oxidizing chemotrophs, dissimilatory sulfate reduction by sulfate-reducing bacteria and archaea, and assimilatory sulfate reduction by both prokaryotes and eukaryotes excluding animals.

## Modules complete in this genome
* Cysteine biosynthesis, serine => cysteine (M00021)
* Assimilatory sulfate reduction, sulfate => H2S (M00176)
